Aminobenzoate degradation in Rhizobium etli (strain CIAT 652)
Subsystem of Path2Models BMID000000142010, a genome-scale metabolic model of Rhizobium etli (strain CIAT 652). It holds 8 reactions and 17 genes.
The model assigns no subsystems; reactions are grouped by the KEGG pathway of their KEGG reaction, so a group may be only a fragment of its pathway. Arrows are two-way because the pipeline did not curate directions.

1. (S)-3-Hydroxybutanoyl-CoA hydro-lyase (MNXR1863_i), EC 4.2.1.-, 4.2.1.116, 4.2.1.17, 4.2.1.55
   H2O + crotonoyl-CoA(4-) <-> (S)-3-hydroxybutanoyl-CoA(4-)  (intracellular)
   Genes: RHECIAT_CH0000394 or RHECIAT_CH0000632 or RHECIAT_CH0000644 or MetaCyc_GH4T_632_MONOMER or MetaCyc_GH4T_3191_MONOMER or MetaCyc_GH4T_3192_MONOMER

2. R07833 (MNXR60528_i), EC 2.3.1.-
   CoA + 3-hydroxy-5- oxohexanoyl-CoA <-> acetyl-CoA(4-) + (S)-3-hydroxybutanoyl-CoA(4-)  (intracellular)
   Genes: RHECIAT_CH0000205

3. 4-Nitrophenyl phosphate phosphohydrolase (MNXR6332_i), EC 3.1.3.1, 3.1.3.2, 3.1.3.41
   H2O + 4-nitrophenyl phosphate <-> H(+) + 4-nitrophenolate + phosphate  (intracellular)
   Genes: RHECIAT_CH0002186 or RHECIAT_CH0004389

4. Anthranilate,NADH:oxygen oxidoreductase (1,2-hydroxylating, deaminating, decarboxylating) (MNXR6101_i), EC 1.14.12.1
   3 H(+) + NADH(2-) + anthranilate + dioxygen <-> CO(2) + NH4(+) + catechol + NAD(+)  (intracellular)
   Genes: RHECIAT_CH0001444 or RHECIAT_CH0002771 or RHECIAT_PA0000367 or RHECIAT_PA0000368

5. Anthranilate,NADPH:oxygen oxidoreductase (1,2-hydroxylating, deaminating, decarboxylating) (MNXR5836_i), EC 1.14.12.1
   3 H(+) + anthranilate + dioxygen + NADPH <-> CO(2) + NH4(+) + catechol + NADP(+)  (intracellular)
   Genes: RHECIAT_CH0001444 or RHECIAT_CH0002771 or RHECIAT_PA0000367 or RHECIAT_PA0000368

6. Acylamide aminohydrolase (MNXR9831_i), EC 3.5.1.13, 3.5.1.4, 3.5.5.1
   H2O + benzamide <-> NH4(+) + benzoate  (intracellular)
   Genes: RHECIAT_PC0000213

7. Benzoyl phosphate phosphohydrolase (MNXR59251_i), EC 3.6.1.7
   H2O + Benzoyl phosphate <-> 2 H(+) + benzoate + phosphate  (intracellular)
   Genes: RHECIAT_CH0002469

8. benzamide hydro-lyase (MNXR10761_i), EC 4.2.1.84
   H2O + benzonitrile <-> benzamide  (intracellular)
   Genes: RHECIAT_CH0002923 or RHECIAT_CH0002924